Lactobacillus plantarum strain Nizo2741 (Tjmoutinho/Lactobacillus): Methane metabolism
Organism: Lactiplantibacillus plantarum
3 reactions and 5 genes.
The model file names no subsystems; reactions are grouped by the subsystem or pathway that their identifiers have in BiGG, VMH, KEGG or MetaCyc, so a group may be only a fragment of its pathway.

1. ATP:D-fructose-6-phosphate 1-phosphotransferase (rxn00545_c), EC 2.7.1.11
   ATP + D-fructose-6-phosphate ⇌ ADP + H+ + D-fructose-1,6-bisphosphate  (cytosol)
   Genes: 1590_._208_._peg_._399 or (1590_._208_._peg_._1583 or 1590_._208_._peg_._617)

2. D-Fructose-1,6-bisphosphate 1-phosphohydrolase (rxn00549_c), EC 3.1.3.11
   H2O + D-fructose-1,6-bisphosphate → Phosphate + D-fructose-6-phosphate  (cytosol)
   Genes: 1590_._208_._peg_._2263

3. D-fructose-1,6-bisphosphate D-glyceraldehyde-3-phosphate-lyase (glycerone-phosphate-forming) (rxn00786_c), EC 4.1.2.13
   D-fructose-1,6-bisphosphate ⇌ Glycerone-phosphate + Glyceraldehyde3-phosphate  (cytosol)
   Genes: 1590_._208_._peg_._938

Genes: 1590_._208_._peg_._399, 1590_._208_._peg_._1583, 1590_._208_._peg_._617, 1590_._208_._peg_._2263, 1590_._208_._peg_._938